Carbohydrates and related molecules in an organism or community that the file does not name
Subsystem of SRR9274663.asm1 (Gibbons-Lab/2021_microbiome_course_data), a genome-scale metabolic model of an organism or community that the file does not name. It holds 9 reactions and 7 genes.
The model file names no subsystems; reactions are grouped by the subsystem or pathway that their identifiers have in BiGG, VMH, KEGG or MetaCyc, so a group may be only a fragment of its pathway.

1. Aldehyde dehydrogenase  aminoacetaldehyde  NAD
   Aminoacetaldehyde C2H5NO + H2O + Nicotinamide adenine dinucleotide -> Glycine + 2 H+ + Nicotinamide adenine dinucleotide - reduced  (cytosol)
   MetaNetX MNXR95752

2. Arabinose reductase, EC 1.1.1.2, 1.1.1.21
   L-Arabinose + H+ + Nicotinamide adenine dinucleotide phosphate - reduced <-> L Arabinitol + Nicotinamide adenine dinucleotide phosphate  (cytosol)
   Genes: k141_77_15 or k141_77_23
   MetaNetX MNXR95911

3. Galactarate dehydratase, EC 4.2.1.42
   D Galactarate -> 5 Dehydro 4 deoxy D glucarate + H2O  (cytosol)
   Genes: k141_45_22
   Rhea 16005, 16006; KEGG R05608; MetaNetX MNXR99955

4. 5 dehydro 4 deoxyglucarate aldolase, EC 4.1.2.20
   5 Dehydro 4 deoxy D glucarate -> 2 Hydroxy 3 oxopropanoate + Pyruvate  (cytosol)
   Rhea 27726, 27727; KEGG R02754; MetaNetX MNXR100219

5. 2 hydroxy 3 oxopropionate reductase  NAD, EC 1.1.1.60
   (R)-Glycerate + Nicotinamide adenine dinucleotide <-> 2 Hydroxy 3 oxopropanoate + H+ + Nicotinamide adenine dinucleotide - reduced  (cytosol)
   Rhea 18845, 18846; KEGG R01745; MetaNetX MNXR100682

6. Inositol catabolic reactions  lumped
   2-Inosose + ATP -> ADP + Dihydroxyacetone phosphate + 2 H+ + Malonate semialdehyde  (cytosol)
   Genes: k141_15_32
   MetaNetX MNXR100843

7. Alpha N arabinofuranosidase
   Alpha L Arabinan + 3 H2O -> 3 L-Arabinose  (extracellular space)
   Genes: k141_10_25
   MetaNetX MNXR100955

8. B phosphoglucomutase, EC 5.4.2.6
   Beta D glucose 6 phosphate <-> Beta D Glucose 1 phosphate  (cytosol)
   Genes: k141_33_288
   Rhea 20113, 20114; KEGG R02728; MetaNetX MNXR102549

9. Succinate dehydrogenase
   Flavin adenine dinucleotide reduced [cytosol] + 2 H+ [extracellular space] + Menaquinone 7 [cytosol] -> Flavin adenine dinucleotide oxidized [cytosol] + 2 H+ [cytosol] + Menaquinol 7 [cytosol]
   Genes: k141_29_68
   MetaNetX MNXR104631